84112.3 (emmamglass/PATHGENN): Fatty Acid Degradation
Organism: Eggerthella lenta
7 reactions and 10 genes.
The model file names no subsystems; reactions are grouped by the subsystem or pathway that their identifiers have in BiGG, VMH, KEGG or MetaCyc, so a group may be only a fragment of its pathway.
Identifiers like bts:Btus_1728 are KEGG genes, often of other species, which seem to stand in for this genome's matching genes.

- Butyryl-CoA + FAD <-> Crotonyl-CoA + FADH2 in the cytosol. Butanoyl-CoA:oxygen 2-oxidoreductase (EC 1.3.3.6, 1.3.8.1, 1.3.99.-), encoded by bts:Btus_1728 or dgi:Desgi_4674 or salr:FQU85_01460 or fnu:FN1424 or mye:AB431_21785.
- Crotonyl-CoA + H2O <-> (S)-3-Hydroxybutyryl-CoA in the cytosol. Probable Enoyl-Coa Hydratase/Isomerase (EC 4.2.1.-, 4.2.1.17, 4.2.1.55), encoded by ele:Elen_3100 or aoi:AORI_2198.
- (2E)-Dodecenoyl-CoA + FADH2 -> Lauroyl-CoA + FAD in the cytosol. Lauroyl-CoA:(acceptor) 2,3-oxidoreductase (EC 1.3.3.6, 1.3.99.-, 1.3.99.13), encoded by bts:Btus_1728 or dgi:Desgi_4674 or salr:FQU85_01460 or mye:AB431_21785.
- (2E)-Octenoyl-CoA + FADH2 -> Octanoyl-CoA + FAD in the cytosol. Octanoyl-CoA:oxygen 2-oxidoreductase (EC 1.3.3.6, 1.3.99.-, 1.3.99.13), encoded by bts:Btus_1728 or dgi:Desgi_4674 or salr:FQU85_01460 or mye:AB431_21785.
- (2E)-Decenoyl-CoA + FADH2 -> Decanoyl-CoA + FAD in the cytosol. Decanoyl-CoA:(acceptor) 2,3-oxidoreductase (EC 1.3.3.6, 1.3.99.-, 1.3.99.13), encoded by bts:Btus_1728 or dgi:Desgi_4674 or salr:FQU85_01460 or mye:AB431_21785.
- 1-Alcohol + NAD <-> NADH + H+ + RCHO in the cytosol. primary_alcohol:NAD+ oxidoreductase (EC 1.1.1.1, 1.1.1.71), encoded by ele:Elen_2478.
- H2O + NAD + RCHO <-> Fatty acid + NADH + 2 H+ in the cytosol. Aldehyde:NAD+ oxidoreductase (EC 1.2.1.3, 1.2.1.5), encoded by ele:Elen_1838 or ele:Elen_2479.

Genes: ele:Elen_3100, aoi:AORI_2198, bts:Btus_1728, dgi:Desgi_4674, salr:FQU85_01460, fnu:FN1424, mye:AB431_21785, ele:Elen_2478, ele:Elen_1838, ele:Elen_2479